A KEGG organism pathway
Organism: Actinobacillus genomosp. 2 (Prokaryotes > Bacteria > other Gammaproteobacteria > Actinobacillus)
Genes are placed on KEGG's reference pathway by orthology. The organism may not use every step.

Reaction sequence 1
1. Phosphoenolpyruvate + CO2 => Oxaloacetate. Orthophosphate + Oxaloacetate <=> H2O + Phosphoenolpyruvate + CO2 (R00345, EC 4.1.1.31). Catalysed by phosphoenolpyruvate carboxylase: ppc (NYR60_01915).
2. Oxaloacetate <=> (S)-Malate. (S)-Malate + NAD+ <=> Oxaloacetate + NADH + H+ (R00342, EC 1.1.1.37). Catalysed by malate dehydrogenase: mdh (NYR60_00205).

Further reactions
- Phosphoenolpyruvate => Pyruvate. ATP + Pyruvate <=> ADP + Phosphoenolpyruvate (R00200, EC 2.7.1.40). Catalysed by pyruvate kinase: pyk (NYR60_01080).
- Acetyl phosphate => Acetate. Acetyl phosphate + H2O <=> Acetate + Orthophosphate (R00317, EC 3.6.1.7). Catalysed by acylphosphatase: NYR60_04815.
- Acetyl-CoA + Formate <=> Pyruvate. Acetyl-CoA + Formate <=> CoA + Pyruvate (R00212, EC 2.3.1.54). Catalysed by formate C-acetyltransferase: pflB (NYR60_04330).
- Acetyl-CoA => Malonyl-CoA. ATP + Acetyl-CoA + HCO3- <=> ADP + Orthophosphate + Malonyl-CoA (R00742, EC 6.4.1.2). Catalysed by acetyl-CoA carboxylase, biotin carboxylase subunit: accC (NYR60_09315); acetyl-CoA carboxylase carboxyl transferase subunit alpha: accA (NYR60_08410); acetyl-CoA carboxylase biotin carboxyl carrier protein: accB (NYR60_09320).
- Acetyl-CoA => alpha-Isopropylmalate. alpha-Isopropylmalate + CoA <=> Acetyl-CoA + 3-Methyl-2-oxobutanoic acid + H2O (R01213, EC 2.3.3.13). Catalysed by 2-isopropylmalate synthase: leuA (NYR60_03305).
- Oxaloacetate <=> Phosphoenolpyruvate. ATP + Oxaloacetate <=> ADP + Phosphoenolpyruvate + CO2 (R00341, EC 4.1.1.49). Catalysed by phosphoenolpyruvate carboxykinase (ATP): pckA (NYR60_02520).
- Phosphoenolpyruvate => Pyruvate. Nucleoside triphosphate + Pyruvate <=> NDP + Phosphoenolpyruvate (R02320, EC 2.7.1.40). Catalysed by pyruvate kinase: pyk.
- Oxaloacetate => Pyruvate. Oxaloacetate + 2 Sodium cation <=> Pyruvate + CO2 + 2 Sodium cation (R12212, EC 7.2.4.2). Catalysed by oxaloacetate decarboxylase (Na+ extruding) subunit alpha: oadA (NYR60_09060); oxaloacetate decarboxylase (Na+ extruding) subunit gamma: NYR60_09065; carboxybiotin decarboxylase: NYR60_09055.
- (S)-Malate <=> Fumarate. (S)-Malate <=> Fumarate + H2O (R01082, EC 4.2.1.2). Catalysed by fumarate hydratase, class II: fumC (NYR60_06960).
- Fumarate => Succinate. Quinone + Succinate <=> Hydroquinone + Fumarate (R02164, EC 1.3.5.1). Catalysed by succinate dehydrogenase flavoprotein subunit: frdA (NYR60_08285); succinate dehydrogenase iron-sulfur subunit: NYR60_08290; succinate dehydrogenase subunit C: frdC (NYR60_08295); succinate dehydrogenase subunit D: frdD (NYR60_08300).
- (S)-Malate <=> Oxaloacetate. (S)-Malate + FAD <=> Oxaloacetate + FADH2 (R01257, EC 1.1.5.4). Catalysed by malate dehydrogenase (quinone): mqo (NYR60_08535).
- Ethanol <=> Acetaldehyde. Ethanol + NADP+ <=> Acetaldehyde + NADPH + H+ (R00746, EC 1.1.1.2). Catalysed by alcohol dehydrogenase (NADP+): NYR60_05760.
- Acetaldehyde <=> Acetyl-CoA. Acetaldehyde + CoA + NAD+ <=> Acetyl-CoA + NADH + H+ (R00228, EC 1.2.1.10). Catalysed by acetaldehyde dehydrogenase / alcohol dehydrogenase: adhE (NYR60_01675).
- Acetaldehyde <=> Acetate. Acetaldehyde + NAD+ + H2O <=> Acetate + NADH + H+ (R00710, EC 1.2.1.3). Catalysed by aldehyde dehydrogenase (NAD+): NYR60_05670, NYR60_09215.
- Ethanol <=> Acetaldehyde. Ethanol + NAD+ <=> Acetaldehyde + NADH + H+ (R00754, EC 1.1.1.1). Catalysed by S-(hydroxymethyl)glutathione dehydrogenase / alcohol dehydrogenase: NYR60_00690; acetaldehyde dehydrogenase / alcohol dehydrogenase: adhE.
- (R)-S-Lactoylglutathione => (R)-Lactate. (R)-S-Lactoylglutathione + H2O <=> Glutathione + (R)-Lactate (R01736, EC 3.1.2.6). Catalysed by hydroxyacylglutathione hydrolase: gloB (NYR60_03190), NYR60_04915.
- (R)-S-Lactoylglutathione <=> Methylglyoxal. (R)-S-Lactoylglutathione <=> Glutathione + Methylglyoxal (R02530, EC 4.4.1.5). Catalysed by lactoylglutathione lyase: gloA (NYR60_04420).

Name of this pathway: Pyruvate metabolism - Actinobacillus genomosp. 2
KEGG pathway agk00620
Class: Metabolism > Carbohydrate metabolism

Modules complete in this genome
- CAM (Crassulacean acid metabolism), dark (M00168)
